One subsystem of Aquifex aeolicus VF5 (ModelSEED/ProjectNotebooks), a genome-scale metabolic model of Aquifex aeolicus VF5: 11 reactions and 12 genes.
The model file names no subsystems; reactions are grouped by the subsystem or pathway that their identifiers have in BiGG, VMH, KEGG or MetaCyc, so a group may be only a fragment of its pathway.

1. S-Adenosyl-L-homocysteine hydrolase, EC 3.3.1.1
   S-Adenosyl-homocysteine + H2O <-> Adenosine + Homocysteine  (cytosol)
   Genes: peg_819

2. 5-Methyltetrahydropteroyltri-L-glutamate:L-homocysteine, EC 2.1.1.14
   5-Methyltetrahydropteroyltri-L-glutamate + Homocysteine <-> Tetrahydropteroyltri-L-glutamate + L-Methionine  (cytosol)
   Genes: peg_1187

3. ATP:L-methione S-adenosyltransferase, EC 2.5.1.6
   L-Methionine + ATP + H2O -> PPi + Phosphate + S-Adenosyl-L-methionine  (cytosol)
   Genes: peg_801 or peg_854

4. S-Adenosyl-L-methionine carboxy-lyase, EC 4.1.1.50
   S-Adenosyl-L-methionine + H+ -> S-Adenosylmethioninamine + CO2  (cytosol)
   Genes: peg_190

5. S-Adenosylmethioninamine:putrescine 3-aminopropyltransferase, EC 2.5.1.16
   S-Adenosylmethioninamine + Putrescine <-> 5-Methylthioadenosine + Spermidine + H+  (cytosol)
   Genes: peg_944 or peg_48

6. 5-Methyltetrahydrofolate:L-homocysteine S-methyltransferase, EC 2.1.1.13
   5-Methyltetrahydrofolate + Homocysteine <-> L-Methionine + Tetrahydrofolate  (cytosol)
   Genes: GAP

7. 5-Methylthio-5-deoxy-D-ribose-1-phosphate ketol-isomerase, EC 5.3.1.23
   methylthioribose-1-phosphate <-> methylthioribulose-1-phosphate  (cytosol)
   Genes: peg_1463

8. S-Methyl-5-thio-D-ribulose-1-phosphate hydro-lyase, EC 4.2.1.109
   methylthioribulose-1-phosphate -> 2,3-diketo5-methylthio-1-phosphopentane + H2O  (cytosol)
   Genes: peg_1372

9. 2,3-diketo-5-methylthiopentyl-1-phosphate enolase, EC 3.1.3.77, 5.3.2.5
   2-Hydroxy-3-keto-5-methylthiopentenyl-1-phosphate + H+ -> 2,3-diketo5-methylthio-1-phosphopentane  (cytosol)
   Genes: peg_1370

10. 2-hydroxy-3-keto-5-methylthiopentenyl-1-phosphate phophatase, EC 3.1.3.77, 3.1.3.87
   2-Hydroxy-3-keto-5-methylthiopentenyl-1-phosphate + H2O -> Phosphate + 1,2-dihydroxy-3-keto-5-methylthiopentene + H+  (cytosol)
   Genes: peg_1370

11. 1,2-dihydroxy-5-(methylthio)pent-1-en-3-one:oxygen oxidoreductase, EC 1.13.11.54
   O2 + 1,2-dihydroxy-3-keto-5-methylthiopentene -> Formate + 4-methylthio 2-oxobutyrate + H+  (cytosol)
   Genes: peg_1369

Genes: peg_944, peg_48, peg_819, peg_801, peg_854, peg_190, peg_1187, peg_1463, GAP, peg_1369, peg_1372, peg_1370

Subsystem: Cysteine and methionine metabolism